One subsystem of Tropheryma_whipplei_TW08/27_SEED_model (emmamglass/reconstructor), a genome-scale metabolic model of Tropheryma whipplei TW08/27: 25 reactions and 21 genes.
The model file names no subsystems; reactions are grouped by the subsystem or pathway that their identifiers have in BiGG, VMH, KEGG or MetaCyc, so a group may be only a fragment of its pathway.

- ATP + CMP + H+ <-> ADP + CDP in the cytosol_0. ATP:CMP phosphotransferase (EC 2.7.4.14, 2.7.4.25), encoded by fig|218496.4.peg.65.
- CDP + trdrd -> H2O + dCDP + trdox in the cytosol_0. 2'-Deoxycytidine diphosphate:oxidized-thioredoxin 2'-oxidoreductase (EC 1.17.4.1), encoded by fig|218496.4.peg.852 or fig|218496.4.peg.853.
- ATP + dCDP <-> ADP + dCTP in the cytosol_0. ATP dCDP phosphotransferase (EC 2.7.4.6), encoded by fig|218496.4.peg.353.
- ATP + H+ + dCMP <-> ADP + dCDP in the cytosol_0. ATP dCMP phosphotransferase (EC 2.7.4.14, 2.7.4.25), encoded by fig|218496.4.peg.65.
- NADPH + H+ + trdox <-> NADP + trdrd in the cytosol_0. NADPH oxidized thioredoxin oxidoreductase (EC 1.6.4.5, 1.8.1.9), encoded by fig|218496.4.peg.634.
- UDP + trdrd -> H2O + dUDP + trdox in the cytosol_0. 2 Deoxyuridine 5 diphosphate oxidized thioredoxin 2 oxidoreductase (EC 1.17.4.1), encoded by fig|218496.4.peg.852 or fig|218496.4.peg.853.
- ATP + dUDP <-> ADP + dUTP in the cytosol_0. ATP dUDP phosphotransferase (EC 2.7.4.6), encoded by fig|218496.4.peg.353.
- H2O + dUTP -> PPi + 2 H+ + dUMP in the cytosol_0. dUTP nucleotidohydrolase (EC 3.6.1.19, 3.6.1.23), encoded by fig|218496.4.peg.338 or fig|218496.4.peg.524.
- ATP + H+ + dUMP <-> ADP + dUDP in the cytosol_0. ATP dUMP phosphotransferase (EC 2.7.4.4, 2.7.4.9), encoded by fig|218496.4.peg.384 or fig|218496.4.peg.473.
- ATP + CDP <-> ADP + CTP in the cytosol_0. ATP CDP phosphotransferase (EC 2.7.4.6), encoded by fig|218496.4.peg.353.
- ATP + NH3 + UTP <-> ADP + Phosphate + CTP + 2 H+ in the cytosol_0. UTP:ammonia ligase(ADP-forming) (EC 6.3.4.2), encoded by fig|218496.4.peg.126.
- PRPP + Orotate -> PPi + H+ + Orotidylic acid in the cytosol_0. Orotidine 5 phosphate diphosphate phospho alpha D ribosyl transferase (EC 2.4.2.10), encoded by fig|218496.4.peg.918 or fig|218496.4.peg.897.
- H+ + Orotidylic acid -> CO2 + UMP in the cytosol_0. orotidine 5 phosphate carboxy lyase UMP forming (EC 4.1.1.23), encoded by fig|218496.4.peg.472.
- ATP + H+ + UMP <-> ADP + UDP in the cytosol_0. ATP UMP phosphotransferase (EC 2.7.4.14, 2.7.4.22, 2.7.4.4), encoded by fig|218496.4.peg.384 or fig|218496.4.peg.287 or fig|218496.4.peg.473.
- H2O + S-Dihydroorotate <-> H+ + N-Carbamoyl-L-aspartate in the cytosol_0. (S)-Dihydroorotate amidohydrolase (EC 3.5.2.3), encoded by fig|218496.4.peg.469.
- ITP + Cytidine <-> CMP + H+ + IDP in the cytosol_0. ITP:cytidine 5'-phosphotransferase (EC 2.7.1.48), encoded by fig|218496.4.peg.65.
- H2O + 2 ATP + L-Glutamine + H2CO3 -> 2 ADP + Phosphate + L-Glutamate + 2 H+ + Carbamoylphosphate in the cytosol_0. hydrogen carbonate L glutamine amido ligase ADP forming carbamate phosphorylating (EC 6.3.5.5), encoded by fig|218496.4.peg.470 and fig|218496.4.peg.471.
- L-Aspartate + Carbamoylphosphate -> Phosphate + H+ + N-Carbamoyl-L-aspartate in the cytosol_0. Carbamoyl-phosphate:L-aspartate carbamoyltransferase (EC 2.1.3.2), encoded by fig|218496.4.peg.676.
- H2O + H+ + Deoxycytidine -> NH3 + Deoxyuridine in the cytosol_0. Deoxycytidine aminohydrolase (EC 3.5.4.14, 3.5.4.5), encoded by fig|218496.4.peg.800.
- Phosphate + Deoxyuridine <-> Uracil + deoxyribose-1-phosphate in the cytosol_0. deoxyuridine:orthophosphate 2-deoxy-D-ribosyltransferase (EC 2.4.2.1, 2.4.2.23, 2.4.2.3), encoded by fig|218496.4.peg.20.
- H2O + H+ + Cytidine -> NH3 + Uridine in the cytosol_0. Cytidine aminohydrolase (EC 3.5.4.5), encoded by fig|218496.4.peg.800.
- ATP + H+ + dTMP <-> ADP + dTDP in the cytosol_0. ATP:dTMP phosphotransferase (EC 2.7.4.12, 2.7.4.13, 2.7.4.9), encoded by fig|218496.4.peg.865.
- ATP + dTDP <-> ADP + TTP in the cytosol_0. ATP dTDP phosphotransferase (EC 2.7.4.6), encoded by fig|218496.4.peg.353.
- ATP + UDP <-> ADP + UTP in the cytosol_0. ATP UDP phosphotransferase (EC 2.7.4.6), encoded by fig|218496.4.peg.353.
- H2O + ATP + L-Glutamine + UTP -> ADP + Phosphate + L-Glutamate + CTP + 2 H+ in the cytosol_0. UTP L glutamine amido ligase ADP forming (EC 6.3.4.2), encoded by fig|218496.4.peg.126.

Genes: fig|218496.4.peg.65, fig|218496.4.peg.353, fig|218496.4.peg.472, fig|218496.4.peg.918, fig|218496.4.peg.897, fig|218496.4.peg.469, fig|218496.4.peg.126, fig|218496.4.peg.676, fig|218496.4.peg.470, fig|218496.4.peg.471, fig|218496.4.peg.384, fig|218496.4.peg.473, fig|218496.4.peg.800, fig|218496.4.peg.852, fig|218496.4.peg.853, fig|218496.4.peg.287, fig|218496.4.peg.20, fig|218496.4.peg.338, fig|218496.4.peg.524, fig|218496.4.peg.865, fig|218496.4.peg.634

Subsystem: Pyrimidine metabolism